One subsystem of AGORA 1.03 Porphyromonas somerae DSM 23386, a genome-scale metabolic model of Porphyromonas somerae DSM 23386: 34 reactions and 34 genes.

- ATP + Cobinamide + H+ ⇌ Adenosyl cobinamide + triphosphate(5-) in the cytosol. Cobinamide adenyltransferase (EC 2.5.1.17), encoded by g.29662.CDS.1130 or g.29662.CDS.1635.
- adenosyl-cobyric acid + 1-Aminopropan-2-ol ⇌ Adenosyl cobinamide + H2O in the cytosol. adenosylcobinamide amidohydrolase, encoded by g.29662.CDS.1175.
- Adenosyl cobinamide + ATP → Adenosyl cobinamide phosphate + ADP + H+ in the cytosol. Adenosyl cobinamide kinase (EC 2.7.1.156), encoded by g.29662.CDS.322.
- Adenosyl cobinamide phosphate + GTP + H+ → Adenosine-GDP-cobinamide + Diphosphate in the cytosol. Adenosyl cobinamide phosphate guanyltransferase (EC 2.7.7.62), encoded by 1122975.3.peg.913.
- Adenosine-GDP-cobinamide + N1-(alpha-D-ribosyl)-5,6-dimethylbenzimidazole → Adenosylcobalamin + GMP + H+ in the cytosol. Adenosylcobalamin 5-phosphate synthase (EC 2.7.8.26), encoded by 1122975.3.peg.911.
- Adenosyl cobinamide + GTP → Adenosyl cobinamide phosphate + GDP + H+ in the cytosol. Adenosyl cobinamide kinase (GTP), encoded by g.29662.CDS.322.
- 2 S-Adenosyl-L-methionine + Coproporphyrinogen III → 2 CO2 + 2 5-Deoxyadenosine + 2 L-methionine + Protoporphyrinogen IX in the cytosol. Oxygen Independent coproporphyrinogen-III oxidase (EC 1.3.98.3, 1.3.99.22), encoded by g.29662.CDS.1575.
- S-Adenosyl-L-methionine + Precorrin 3B → S-Adenosyl-L-homocysteine + 3 H+ + Precorrin 4 in the cytosol. precorrin-3B C17-methyltransferase (EC 2.1.1.131), encoded by g.29662.CDS.552.
- S-Adenosyl-L-methionine + Precorrin 1 ⇌ S-Adenosyl-L-homocysteine + dihydrosirohydrochlorin in the cytosol. S adenosyl L methionine precorrin 1 C methyltransferase, encoded by g.29662.CDS.34.
- S-Adenosyl-L-methionine + Uroporphyrinogen III ⇌ S-Adenosyl-L-homocysteine + H+ + Precorrin 1 in the cytosol. S adenosyl L methionine uroporphyrinogen III C methyltransferase, encoded by g.29662.CDS.34.
- S-Adenosyl-L-methionine + dihydrosirohydrochlorin → S-Adenosyl-L-homocysteine + H+ + Precorrin 3 A in the cytosol. precorrin-2 C20-methyltransferase (EC 2.1.1.130), encoded by g.29662.CDS.364.
- Co2+ + dihydrosirohydrochlorin → cobalt-precorrin 2 + 3 H+ in the cytosol. sirohydrochlorin cobaltochelatase (EC 4.99.1.3), encoded by 1122975.3.peg.343 or 1122975.3.peg.835.
- S-Adenosyl-L-methionine + cobalt-precorrin 2 → S-Adenosyl-L-homocysteine + cobalt-precorrin 3 + H+ in the cytosol. precorrin-2 C20-methyltransferase (EC 2.1.1.151), encoded by 1122975.3.peg.349.
- S-Adenosyl-L-methionine + cobalt-precorrin 3 → S-Adenosyl-L-homocysteine + cobalt-precorrin 4 in the cytosol. precorrin-3B C17-methyltransferase (EC 2.1.1.131), encoded by 1122975.3.peg.346 or 1122975.3.peg.348.
- S-Adenosyl-L-methionine + cobalt-precorrin 4 → S-Adenosyl-L-homocysteine + cobalt-precorrin 5 + H+ in the cytosol. precorrin-4 C11-methyltransferase (EC 2.1.1.133), encoded by 1122975.3.peg.348.
- cobalt-precorrin 5 + H2O → acetaldehyde + Cobalt-precorrin-5b + H+ in the cytosol. Precorrin-5 C1-methyltransferase, step 1, encoded by g.29662.CDS.524.
- S-Adenosyl-L-methionine + Cobalt-precorrin-5b → S-Adenosyl-L-homocysteine + cobalt-precorrin 6 in the cytosol. Precorrin-5 C1-methyltransferase, step 2, encoded by g.29662.CDS.379.
- cobalt-precorrin 6 + H+ + NADPH → cobalt-dihydro-precorrin 6 + NADP+ in the cytosol. precorrin-6A reductase (EC 1.3.1.54), encoded by 1122975.3.peg.353.
- 2 S-Adenosyl-L-methionine + cobalt-dihydro-precorrin 6 → 2 S-Adenosyl-L-homocysteine + CO2 + cobalt-precorrin 8 + H+ in the cytosol. precorrin-6Y C5,15-methyltransferase (decarboxylating) (EC 2.1.1.132), encoded by 1122975.3.peg.347.
- cobalt-precorrin 8 ⇌ Cobyrinate in the cytosol. precorrin-8X methylmutase (EC 5.4.99.60), encoded by 1122975.3.peg.346.
- 2 ATP + Cobyrinate + 2 L-glutamine + H2O → 2 ADP + Cob(II)yrinate a,c diamide + 2 L-glutamate(1-) + H+ + Diphosphate in the cytosol. Cob(II)yrinate a,c-diamide synthase (glutamine-hydrolysing), encoded by 1122975.3.peg.354.
- 2 Cob(II)yrinate a,c diamide + NADH → 2 Cob(I)yrinate a,c diamide + H+ + NAD+ in the cytosol. cob(II)yrinic acid a,c-diamide reductase, encoded by 1122975.3.peg.1272 or 1122975.3.peg.1390.
- ATP + Cob(I)yrinate a,c diamide + H+ → Adenosyl cobyrinate diamide + triphosphate(5-) in the cytosol. cob(I)yrinic acid a,c-diamide adenosyltransferase (EC 2.5.1.17), encoded by 1122975.3.peg.1272 or 1122975.3.peg.1390.
- Adenosyl cobyrinate diamide + 4 ATP + 4 L-glutamine + 4 H2O → adenosyl-cobyric acid + 4 ADP + 4 L-glutamate(1-) + 4 H+ + 4 phosphate in the cytosol. adenosylcobyric acid synthase (glutamine-hydrolysing) (EC 6.3.5.10), encoded by 1122975.3.peg.656.
- adenosyl-cobyric acid + 1-Aminopropan-2-ol + ATP → Adenosyl cobinamide + ADP + H+ + phosphate in the cytosol. adenosylcobinamide-phosphate synthase (EC 6.3.1.10), encoded by g.29662.CDS.872.
- adenosyl-cobyric acid + D-1-Aminopropan-2-ol O-phosphate + ATP → Adenosyl cobinamide phosphate + ADP + H+ + phosphate in the cytosol. adenosylcobinamide-phosphate synthase (EC 6.3.1.10), encoded by 1122975.3.peg.654.
- S-Adenosyl-L-methionine + Precorrin 4 → S-Adenosyl-L-homocysteine + H+ + Precorrin 5 in the cytosol. precorrin-4 C11-methyltransferase (EC 2.1.1.133), encoded by g.29662.CDS.524.
- H+ + NADPH + Precorrin 6A → NADP+ + Precorrin 6B in the cytosol. precorrin-6A reductase (EC 1.3.1.54), encoded by g.29662.CDS.379.
- 2 S-Adenosyl-L-methionine + Precorrin 6B → 2 S-Adenosyl-L-homocysteine + CO2 + 2 H+ + Precorrin 8 in the cytosol. precorrin-6Y C5,15-methyltransferase (decarboxylating) (EC 2.1.1.132), encoded by g.29662.CDS.277 or g.29662.CDS.277.
- H+ + Precorrin 8 → Hydrogenobyrinate in the cytosol. precorrin-8X methylmutase (EC 5.4.99.61), encoded by g.29662.CDS.552 or g.29662.CDS.1019.
- 2 ATP + 2 L-glutamine + H2O + Hydrogenobyrinate → 2 ADP + 2 L-glutamate(1-) + H+ + Hydrogenobyrinate a,c diamide + Diphosphate in the cytosol. Hydrogenobyrinate  <=> Hydrogenobyrinate a,c diamide, encoded by g.29662.CDS.844.
- N1-(5-Phospho-alpha-D-ribosyl)-5,6-dimethylbenzimidazole + H2O → phosphate + N1-(alpha-D-ribosyl)-5,6-dimethylbenzimidazole in the cytosol. alpha-ribazole 5-phosphate phosphatase (EC 3.1.3.73), encoded by g.29662.CDS.323 or g.29662.CDS.1496.
- Co2+ + sirohydrochlorin → cobalt-precorrin 2 + H+ in the cytosol. sirohydrochlorin cobaltochelatase, irreversible, encoded by g.29662.CDS.717 or g.29662.CDS.692.
- H+ + L-Threonine O-3-phosphate → D-1-Aminopropan-2-ol O-phosphate + CO2 in the cytosol. threonine-phosphate decarboxylase, encoded by g.29662.CDS.898 or g.29662.CDS.130.

Subsystem: Vitamin B12 metabolism